One subsystem of gapfilled_cpd00056_c0 (C-CoMP-STC/GEM-mit1002), a genome-scale metabolic model of an organism or community that the file does not name: 15 reactions and 11 genes.
The model file names no subsystems; reactions are grouped by the subsystem or pathway that their identifiers have in BiGG, VMH, KEGG or MetaCyc, so a group may be only a fragment of its pathway.

- Acetyl-CoA + Hexanoyl-CoA <=> CoA + 3-Oxooctanoyl-CoA in the cytosol. Hexanoyl-CoA:acetyl-CoA C-acyltransferase (EC 2.3.1.16), encoded by 1682 or 554 or 1247 or 1607.
- (S)-Hydroxydecanoyl-CoA <=> H2O + (2E)-Decenoyl-CoA in the cytosol. (S)-Hydroxydecanoyl-CoA hydro-lyase (EC 4.2.1.17, 4.2.1.74), encoded by 1273 or 555 or 2174 or 1681 or 1248 or 2481.
- (S)-3-Hydroxydodecanoyl-CoA <=> H2O + (2E)-Dodecenoyl-CoA in the cytosol. (S)-3-Hydroxydodecanoyl-CoA hydro-lyase (EC 4.2.1.17, 4.2.1.74), encoded by 1273 or 555 or 2174 or 1681 or 1248 or 2481.
- (S)-3-Hydroxyhexadecanoyl-CoA <=> H2O + (2E)-Hexadecenoyl-CoA in the cytosol. (S)-3-Hydroxyhexadecanoyl-CoA hydro-lyase (EC 4.2.1.17, 4.2.1.74), encoded by 1273 or 555 or 2174 or 1681 or 1248 or 2481.
- Acetyl-CoA + Octanoyl-CoA <=> CoA + 3-Oxodecanoyl-CoA in the cytosol. Octanoyl-CoA:acetyl-CoA C-acyltransferase (EC 2.3.1.16), encoded by 1682 or 554 or 1247 or 1682 or 554 or 1247 or 1607.
- Acetyl-CoA + Myristoyl-CoA <=> CoA + 3-Oxopalmitoyl-CoA in the cytosol. myristoyl-CoA:acetylCoA C-myristoyltransferase (EC 2.3.1.155, 2.3.1.16), encoded by 1682 or 554 or 1247 or 1607.
- NAD + (S)-3-Hydroxyhexadecanoyl-CoA <=> NADH + H+ + 3-Oxopalmitoyl-CoA in the cytosol. (S)-3-Hydroxyhexadecanoyl-CoA:NAD+ oxidoreductase (EC 1.1.1.211, 1.1.1.35), no gene assigned.
- (S)-Hydroxyoctanoyl-CoA <=> H2O + (2E)-Octenoyl-CoA in the cytosol. (S)-Hydroxyoctanoyl-CoA hydro-lyase (EC 4.2.1.17, 4.2.1.74), encoded by 1273 or 555 or 2174 or 1681 or 1248 or 2481.
- Acetyl-CoA + Decanoyl-CoA <=> CoA + 3-Oxododecanoyl-CoA in the cytosol. Decanoyl-CoA:acetyl-CoA C-acyltransferase (EC 2.3.1.16), encoded by 1682 or 554 or 1247 or 1682 or 554 or 1247 or 1607.
- NAD + (S)-Hydroxyhexanoyl-CoA <=> NADH + H+ + 3-Oxohexanoyl-CoA in the cytosol. (S)-Hydroxyhexanoyl-CoA:NAD+ oxidoreductase (EC 1.1.1.211, 1.1.1.35), encoded by 1681 or 1248 or 555.
- Acetyl-CoA + Butyryl-CoA <=> CoA + 3-Oxohexanoyl-CoA in the cytosol. butanoyl-CoA:acetyl-CoA C-butanoyltransferase (EC 2.3.1.16, 2.3.1.9), encoded by 1682 or 554 or 1247 or 1682 or 1607.
- H2O + Palmitoyl-CoA => CoA + H+ + Palmitate in the cytosol. Palmitoyl-CoA hydrolase (EC 3.1.2.2, 3.1.2.22), encoded by 1938.
- (S)-3-Hydroxytetradecanoyl-CoA <=> H2O + (2E)-Tetradecenoyl-CoA in the cytosol. (S)-3-Hydroxytetradecanoyl-CoA hydro-lyase (EC 4.2.1.17, 4.2.1.74), encoded by 1273 or 555 or 2174 or 1681 or 1248 or 2481.
- (S)-Hydroxyhexanoyl-CoA <=> H2O + (2E)-Hexenoyl-CoA in the cytosol. (S)-Hydroxyhexanoyl-CoA hydro-lyase (EC 4.2.1.-, 4.2.1.17, 4.2.1.74), encoded by 1273 or 555 or 2174 or 1681 or 1248 or 2481.
- Acetyl-CoA + Lauroyl-CoA <=> CoA + 3-Oxotetradecanoyl-CoA in the cytosol. Lauroyl-CoA:acetyl-CoA C-acyltransferase (EC 2.3.1.16), encoded by 1607 or 1682 or 554 or 1247 or 1682 or 554 or 1247.

Subsystem: Fatty acid elongation